Methionine Metabolism in Pseudomonas putida KT2440
Subsystem of m9-EX_glc_e:3.72-EX_fru_e:0.66Context_Model (extrevaro/e-merlin), a genome-scale metabolic model of Pseudomonas putida KT2440. It holds 12 reactions and 17 genes.
The model file names no subsystems; reactions are grouped by the subsystem or pathway that their identifiers have in BiGG, VMH, KEGG or MetaCyc, so a group may be only a fragment of its pathway.

1. Homoserine O trans acetylase, EC 2.3.1.31
   Acetyl-CoA + L-Homoserine <=> O Acetyl L homoserine C6H11NO4 + CoA  (cytosol)
   Genes: PP_5097 and PP_5098

2. O acetylhomoserine  thiol  lyase, EC 2.5.1.49
   O Acetyl L homoserine C6H11NO4 + Hydrogen sulfide => Acetate + H+ + L-Homocysteine  (cytosol)
   Genes: PP_2001 or PP_2528

3. Methionine synthase, EC 2.1.1.13
   5-Methyltetrahydrofolate + L-Homocysteine => H+ + L-Methionine + 5,6,7,8-Tetrahydrofolate  (cytosol)
   Genes: PP_2375 or PP_2698

4. Methionine adenosyltransferase, EC 2.5.1.6
   ATP C10H12N5O13P3 + H2O + L-Methionine => S-Adenosyl-L-methionine + Phosphate + Diphosphate  (cytosol)
   Genes: PP_4967

5. Cytosine 5 methyltransferase, EC 2.1.1.37
   S-Adenosyl-L-methionine + Cytosine <=> 5-Methylcytosine + S-Adenosyl-L-homocysteine + H+  (cytosol)
   Genes: PP_3989

6. Adenosylhomocysteinase, EC 3.3.1.1
   S-Adenosyl-L-homocysteine + H2O <=> Adenosine + L-Homocysteine  (cytosol)
   Genes: PP_4976

7. L-amino acid N-acyltransferase
   Acetyl-CoA + L-Methionine <=> CoA + H+ + N-Acetylmethionine  (cytosol)
   Genes: PP_4846

8. L-methionine-S-oxide reductase, EC 1.8.4.13, 1.8.4.14
   L-Methionine Sulfoxide + Reduced thioredoxin => H2O + L-Methionine + Oxidized thioredoxin  (cytosol)
   Genes: (PP_0336 and PP_0510) or (PP_0336 and PP_5069) or (PP_0336 and PP_5215) or (PP_0510 and PP_1877) or (PP_1877 and PP_5069) or (PP_1877 and PP_5215)

9. L-methionine-R-sulfoxide reductase, EC 1.8.4.14
   L-methionine-R-sulfoxide + Reduced thioredoxin => H2O + L-Methionine + Oxidized thioredoxin  (cytosol)
   Genes: (PP_0336 and PP_0510) or (PP_0336 and PP_5069) or (PP_0336 and PP_5215) or (PP_0510 and PP_1877) or (PP_1877 and PP_5069) or (PP_1877 and PP_5215)

10. O-succinylhomoserine lyase (H2S), EC 2.5.1.-, 2.5.1.48
   Hydrogen sulfide + O-Succinyl-L-homoserine => H+ + L-Homocysteine + Succinate  (cytosol)
   Genes: PP_2528

11. Cystathionine g lyase, EC 4.4.1.1
   L-Cystathionine + H2O => 2-Oxobutanoate + L-Cysteine + Ammonium  (cytosol)
   Genes: PP_0659 or PP_4594

12. O-succinylhomoserine lyase (L-cysteine), EC 2.5.1.48
   L-Cysteine + O-Succinyl-L-homoserine => L-Cystathionine + H+ + Succinate  (cytosol)
   Genes: PP_0659 or PP_4594